Pathway: Nitrogen cycle - Arthrobacter sp. ZXY-2
KEGG pathway arx01310
Organism: Arthrobacter sp. ZXY-2 (Prokaryotes > Bacteria > Actinomycetota > Arthrobacter)
Projected from a reference pathway through KEGG orthologs, so not all of it need apply to this organism.
Class: Pathway map

This map is essentially the same as map00910 Nitrogen metabolism, but an emphasis here is how chemical compounds are transformed as a biogeochemical cycle and how different microorganisms are involved in specific transformation processes represented by KEGG module M numbers. They include: nitrogen fixation of converting atmospheric nitrogen to ammonia by diazotrophs, such as Rhizobium and Klebsiella, nitrification or oxidation of ammonia to nitrite and nitrate by denitrifying bacteria, such as Nitrosospira, denitrification or reduction of nitrate ultimately to molecular nitrogen by denitrifying bacteria, such as Pseudomonas, dissimilatory nitrate reduction from nitrate to ammonia by many bacteria including Enterobacteria, and annamox or anaerobic ammonium oxidation for conversion of nitrite and ammonium ion directly to molecular nitrogen by certain Planctomycetota. In the nitrogen cycle, eukaryotes are involved only in the energy-consuming assimilatory nitrate reduction. More details of organism groups responsible for each transformation step can be viewed from Taxonomy mapping.

Assimilatory nitrate reduction, nitrate => ammonia (module M00531, partly present)
1) Nitrate => Nitrite. Nitrite + Acceptor + H2O <=> Nitrate + Reduced acceptor (R00798, EC 1.7.99.-). Catalysed by assimilatory nitrate reductase electron transfer subunit: nasB (ARZXY2_2632); assimilatory nitrate reductase catalytic subunit: ARZXY2_2631.
2) Nitrite => Ammonia. Ammonia + 3 NAD+ + 2 H2O <=> Nitrite + 3 NADH + 3 H+ (R00787, EC 1.7.1.15). Catalysed by nitrite reductase (NADH) large subunit: nirB (ARZXY2_2640); nitrite reductase (NADH) small subunit: nirD (ARZXY2_2639).
